Cardiolipin Biosynthesis CL(18:2(9Z,12Z)/22:6(4Z,7Z,10Z,13Z,16Z,19Z)/14:0/20:2(11Z,14Z)) (SMP0255728)

Organism: Homo sapiens
Category: Metabolic

Description
Cardiolipin (CL) is an important component of the inner mitochondrial membrane where it constitutes about 20% of the total lipid composition. It is essential for the optimal function of numerous enzymes that are involved in mitochondrial energy metabolism (Wikipedia). Cardiolipin biosynthesis occurs mainly in the mitochondria, but there also exists an alternative synthesis route for CDP-diacylglycerol that takes place in the endoplasmic reticulum. This second route may supplement this pathway. All membrane-localized enzymes are coloured dark green in the image. First, dihydroxyacetone phosphate (or glycerone phosphate) from glycolysis is used by the cytosolic enzyme glycerol-3-phosphate dehydrogenase [NAD(+)] to synthesize sn-glycerol 3-phosphate. Second, the mitochondrial outer membrane enzyme glycerol-3-phosphate acyltransferase esterifies an acyl-group to the sn-1 position of sn-glycerol 3-phosphate to form 1-acyl-sn-glycerol 3-phosphate (lysophosphatidic acid or LPA). Third, the enzyme 1-acyl-sn-glycerol-3-phosphate acyltransferase converts LPA into phosphatidic acid (PA or 1,2-diacyl-sn-glycerol 3-phosphate) by esterifying an acyl-group to the sn-2 position of the glycerol backbone. PA is then transferred to the inner mitochondrial membrane to continue cardiolipin synthesis. Fourth, magnesium-dependent phosphatidate cytidylyltransferase catalyzes the conversion of PA into CDP-diacylglycerol. Fifth, CDP-diacylglycerol--glycerol-3-phosphate 3-phosphatidyltransferase synthesizes phosphatidylglycerophosphate (PGP). Sixth, phosphatidylglycerophosphatase and protein-tyrosine phosphatase dephosphorylates PGP to form phosphatidylglycerol (PG). Last, cardiolipin synthase catalyzes the synthesis of cardiolipin by transferring a phosphatidyl group from a second CDP-diacylglycerol to PG. It requires a divalent metal cation cofactor.

Reactions among these elements
1. Dihydroxyacetone phosphate + NADH => Glycerol 3-phosphate + NAD; enzyme: Glycerol-3-phosphate dehydrogenase [NAD(+)], cytoplasmic (GPD1)
2. Linoleoyl-CoA + Glycerol 3-phosphate => Coenzyme A + LysoPA(18:2(9Z,12Z)/0:0); enzyme: Glycerol-3-phosphate acyltransferase (GPAM), glycerol-3-phosphate acyltransferase
3. LysoPA(18:2(9Z,12Z)/0:0) + Docosahexaenoyl-CoA => PA(18:2(9Z,12Z)/22:6(4Z,7Z,10Z,13Z,16Z,19Z)) + Coenzyme A; enzyme: 1-Acyl-sn-glycerol-3-phosphate acyltransferase epsilon (AGPAT5)
4. Cytidine triphosphate + PA(18:2(9Z,12Z)/22:6(4Z,7Z,10Z,13Z,16Z,19Z)) => Pyrophosphate + CDP-DG(18:2(9Z,12Z)/22:6(4Z,7Z,10Z,13Z,16Z,19Z)); enzyme: Phosphatidate cytidylyltransferase 2 (CDS2)
5. CDP-DG(18:2(9Z,12Z)/22:6(4Z,7Z,10Z,13Z,16Z,19Z)) + Glycerol 3-phosphate => PGP(18:2(9Z,12Z)/22:6(4Z,7Z,10Z,13Z,16Z,19Z)) + Cytidine monophosphate; enzyme: CDP-diacylglycerol--glycerol-3-phosphate 3-phosphatidyltransferase, mitochondrial (PGS1)

Proteins
Glycerol-3-phosphate dehydrogenase [NAD(+)], cytoplasmic (GPD1, P21695); 1-Acyl-sn-glycerol-3-phosphate acyltransferase epsilon (AGPAT5, Q9NUQ2); Phosphatidate cytidylyltransferase 2 (CDS2, O95674); CDP-diacylglycerol--glycerol-3-phosphate 3-phosphatidyltransferase, mitochondrial (PGS1, Q32NB8); Phosphatidylglycerophosphatase and protein-tyrosine phosphatase 1 (PTPMT1, Q8WUK0); Cardiolipin synthase (CRLS1, Q9UJA2); Glycerol-3-phosphate acyltransferase

Genes in the diagram
GPAM

Metabolites
CDP-DG(18:2(9Z,12Z)/22:6(4Z,7Z,10Z,13Z,16Z,19Z)); Coenzyme A; Cytidine monophosphate; Cytidine triphosphate; Dihydroxyacetone phosphate; Docosahexaenoyl-CoA; Glycerol 3-phosphate; Hydrogen Ion; Linoleoyl-CoA; LysoPA(18:2(9Z,12Z)/0:0); NAD; NADH; PA(18:2(9Z,12Z)/22:6(4Z,7Z,10Z,13Z,16Z,19Z)); PG(16:0/16:0); PGP(18:2(9Z,12Z)/22:6(4Z,7Z,10Z,13Z,16Z,19Z)); Phosphate; Pyrophosphate; Water

References
PMID 16678169, PMID 21173190, PMID 22409430, PMID 16460752, PMID 24549054, PMID 7772607, PMID 14702039, PMID 17974005